Male whole body metabolic reconstruction, Harvetta. (Digital-Metabolic-Twin-Centre/gpuGEM): Ubiquinone synthesis (part 1 of 2)
Organism: Homo sapiens
316 reactions and 4 genes.

1. Hydroxybenzoate Decaprenyltransferase (Gall_HBZOPT10m), EC 2.5.1.39
   4-Hydroxybenzoic acid + All Trans Decaprenyl Diphosphate -> 3-Decaprenyl-4-Hydroxybenzoate + Pyrophosphate  (mitochondrion)
   Genes: COQ2

2. Hydroxylation of 3-Decaprenyl-4-Hydroxybenzoate (NADH) (Gall_3DPHBH1)
   Oxygen + Hydrogen Ion + NADH + 3-Decaprenyl-4-Hydroxybenzoate -> Water + NAD + "3,4-dihydroxy-5-all-trans-decaprenylbenzoate"  (mitochondrion)

3. Dihydroxydecaprenylbenzoate Methyltransferase (Gall_DHDPBMTm)
   "3,4-dihydroxy-5-all-trans-decaprenylbenzoate" + S-Adenosylmethionine -> Hydrogen Ion + S-Adenosylhomocysteine + 3-methoxy-4-hydroxy-5-all-trans-decaprenylbenzoate  (mitochondrion)
   Genes: COQ3

4. 3-Decaprenyl-4-Hydroxy-5-Methoxybenzoate Decarboxylation (Gall_DPHMBDCm), EC 4.1.1.-
   Hydrogen Ion + 3-methoxy-4-hydroxy-5-all-trans-decaprenylbenzoate -> Carbon dioxide + 2-Decaprenyl-6-methoxyphenol  (mitochondrion)

5. Ubiquinone Biosynthesis Monooxgenase Coq6 (Gall_COQ6m)
   Oxygen + 2-Decaprenyl-6-methoxyphenol -> Water + "2-Decaprenyl-6-methoxy-1,4-benzoquinone"  (mitochondrion)
   Genes: COQ6 or COQ6

6. Ubiquinone Biosynthesis Methyltransferase Coq5 (Gall_COQ5m)
   S-Adenosylmethionine + "2-Decaprenyl-6-methoxy-1,4-benzoquinone" -> Hydrogen Ion + S-Adenosylhomocysteine + "2-Decaprenyl-6-methoxy-3-methyl-1,4-benzoquinone"  (mitochondrion)

7. Ubiquinone Biosynthesis Coq7 (Gall_COQ7m)
   Oxygen + Hydrogen Ion + NADPH + "2-Decaprenyl-6-methoxy-3-methyl-1,4-benzoquinone" -> Water + NADP + "2-Decaprenyl-5-Hydroxy-6-Methoxy-3-Methyl-1,4-Benzoquinone"  (mitochondrion)
   Genes: COQ7

8. Methyltransferase Coq3 (Gall_COQ3m)
   S-Adenosylmethionine + "2-Decaprenyl-5-Hydroxy-6-Methoxy-3-Methyl-1,4-Benzoquinone" -> Hydrogen Ion + S-Adenosylhomocysteine + Ubiquinone-1  (mitochondrion)
   Genes: COQ3

9. Hydroxylation of 3-Decaprenyl-4-Hydroxybenzoate (NADPH) (Gall_3DPHBH2)
   Oxygen + Hydrogen Ion + NADPH + 3-Decaprenyl-4-Hydroxybenzoate -> Water + NADP + "3,4-dihydroxy-5-all-trans-decaprenylbenzoate"  (mitochondrion)

10. 4-Hydroxycinnamate Formation (Pancreas_T4HCINNMFM), EC 4.2.1.-
   Hydroxyphenyllactic acid -> Water + 4-Hydroxycinnamic acid  (mitochondrion)

11. P-Coumaroyl Coenzyme A Formation (Pancreas_COUCOAFm), EC 6.2.1.12
   Coenzyme A + Adenosine triphosphate + 4-Hydroxycinnamic acid -> P-Coumaroyl Coenzyme A + Adenosine monophosphate + Pyrophosphate  (mitochondrion)

12. 4-Hydroxybenzoyl Coenzyme A Formation (Pancreas_4HBZCOAFm)
   Water + NAD + Coenzyme A + P-Coumaroyl Coenzyme A -> Hydrogen Ion + NADH + 4-hydroxybenzoyl-CoA + Acetyl-CoA  (mitochondrion)

13. 4-Hydroxybenzoate Formation (Pancreas_4HBZFm), EC 3.1.2.23
   Water + 4-hydroxybenzoyl-CoA -> Hydrogen Ion + Coenzyme A + 4-Hydroxybenzoic acid  (mitochondrion)

14. Hydroxybenzoate Decaprenyltransferase (Pancreas_HBZOPT10m), EC 2.5.1.39
   4-Hydroxybenzoic acid + All Trans Decaprenyl Diphosphate -> 3-Decaprenyl-4-Hydroxybenzoate + Pyrophosphate  (mitochondrion)
   Genes: COQ2

15. Hydroxylation of 3-Decaprenyl-4-Hydroxybenzoate (NADH) (Pancreas_3DPHBH1)
   Oxygen + Hydrogen Ion + NADH + 3-Decaprenyl-4-Hydroxybenzoate -> Water + NAD + "3,4-dihydroxy-5-all-trans-decaprenylbenzoate"  (mitochondrion)

16. Dihydroxydecaprenylbenzoate Methyltransferase (Pancreas_DHDPBMTm)
   "3,4-dihydroxy-5-all-trans-decaprenylbenzoate" + S-Adenosylmethionine -> Hydrogen Ion + S-Adenosylhomocysteine + 3-methoxy-4-hydroxy-5-all-trans-decaprenylbenzoate  (mitochondrion)
   Genes: COQ3

17. 3-Decaprenyl-4-Hydroxy-5-Methoxybenzoate Decarboxylation (Pancreas_DPHMBDCm), EC 4.1.1.-
   Hydrogen Ion + 3-methoxy-4-hydroxy-5-all-trans-decaprenylbenzoate -> Carbon dioxide + 2-Decaprenyl-6-methoxyphenol  (mitochondrion)

18. Ubiquinone Biosynthesis Monooxgenase Coq6 (Pancreas_COQ6m)
   Oxygen + 2-Decaprenyl-6-methoxyphenol -> Water + "2-Decaprenyl-6-methoxy-1,4-benzoquinone"  (mitochondrion)
   Genes: COQ6 or COQ6

19. Ubiquinone Biosynthesis Methyltransferase Coq5 (Pancreas_COQ5m)
   S-Adenosylmethionine + "2-Decaprenyl-6-methoxy-1,4-benzoquinone" -> Hydrogen Ion + S-Adenosylhomocysteine + "2-Decaprenyl-6-methoxy-3-methyl-1,4-benzoquinone"  (mitochondrion)

20. Ubiquinone Biosynthesis Coq7 (Pancreas_COQ7m)
   Oxygen + Hydrogen Ion + NADPH + "2-Decaprenyl-6-methoxy-3-methyl-1,4-benzoquinone" -> Water + NADP + "2-Decaprenyl-5-Hydroxy-6-Methoxy-3-Methyl-1,4-Benzoquinone"  (mitochondrion)
   Genes: COQ7

21. Methyltransferase Coq3 (Pancreas_COQ3m)
   S-Adenosylmethionine + "2-Decaprenyl-5-Hydroxy-6-Methoxy-3-Methyl-1,4-Benzoquinone" -> Hydrogen Ion + S-Adenosylhomocysteine + Ubiquinone-1  (mitochondrion)
   Genes: COQ3

22. Hydroxylation of 3-Decaprenyl-4-Hydroxybenzoate (NADPH) (Pancreas_3DPHBH2)
   Oxygen + Hydrogen Ion + NADPH + 3-Decaprenyl-4-Hydroxybenzoate -> Water + NADP + "3,4-dihydroxy-5-all-trans-decaprenylbenzoate"  (mitochondrion)

23. 4-Hydroxycinnamate Formation (Kidney_T4HCINNMFM), EC 4.2.1.-
   Hydroxyphenyllactic acid -> Water + 4-Hydroxycinnamic acid  (mitochondrion)

24. P-Coumaroyl Coenzyme A Formation (Kidney_COUCOAFm), EC 6.2.1.12
   Coenzyme A + Adenosine triphosphate + 4-Hydroxycinnamic acid -> P-Coumaroyl Coenzyme A + Adenosine monophosphate + Pyrophosphate  (mitochondrion)

25. 4-Hydroxybenzoyl Coenzyme A Formation (Kidney_4HBZCOAFm)
   Water + NAD + Coenzyme A + P-Coumaroyl Coenzyme A -> Hydrogen Ion + NADH + 4-hydroxybenzoyl-CoA + Acetyl-CoA  (mitochondrion)

26. 4-Hydroxybenzoate Formation (Kidney_4HBZFm), EC 3.1.2.23
   Water + 4-hydroxybenzoyl-CoA -> Hydrogen Ion + Coenzyme A + 4-Hydroxybenzoic acid  (mitochondrion)

27. Hydroxybenzoate Decaprenyltransferase (Kidney_HBZOPT10m), EC 2.5.1.39
   4-Hydroxybenzoic acid + All Trans Decaprenyl Diphosphate -> 3-Decaprenyl-4-Hydroxybenzoate + Pyrophosphate  (mitochondrion)
   Genes: COQ2

28. Hydroxylation of 3-Decaprenyl-4-Hydroxybenzoate (NADPH) (Kidney_3DPHBH2)
   Oxygen + Hydrogen Ion + NADPH + 3-Decaprenyl-4-Hydroxybenzoate -> Water + NADP + "3,4-dihydroxy-5-all-trans-decaprenylbenzoate"  (mitochondrion)

29. Dihydroxydecaprenylbenzoate Methyltransferase (Kidney_DHDPBMTm)
   "3,4-dihydroxy-5-all-trans-decaprenylbenzoate" + S-Adenosylmethionine -> Hydrogen Ion + S-Adenosylhomocysteine + 3-methoxy-4-hydroxy-5-all-trans-decaprenylbenzoate  (mitochondrion)
   Genes: COQ3

30. 3-Decaprenyl-4-Hydroxy-5-Methoxybenzoate Decarboxylation (Kidney_DPHMBDCm), EC 4.1.1.-
   Hydrogen Ion + 3-methoxy-4-hydroxy-5-all-trans-decaprenylbenzoate -> Carbon dioxide + 2-Decaprenyl-6-methoxyphenol  (mitochondrion)

31. Ubiquinone Biosynthesis Monooxgenase Coq6 (Kidney_COQ6m)
   Oxygen + 2-Decaprenyl-6-methoxyphenol -> Water + "2-Decaprenyl-6-methoxy-1,4-benzoquinone"  (mitochondrion)
   Genes: COQ6 or COQ6

32. Ubiquinone Biosynthesis Methyltransferase Coq5 (Kidney_COQ5m)
   S-Adenosylmethionine + "2-Decaprenyl-6-methoxy-1,4-benzoquinone" -> Hydrogen Ion + S-Adenosylhomocysteine + "2-Decaprenyl-6-methoxy-3-methyl-1,4-benzoquinone"  (mitochondrion)

33. Ubiquinone Biosynthesis Coq7 (Kidney_COQ7m)
   Oxygen + Hydrogen Ion + NADPH + "2-Decaprenyl-6-methoxy-3-methyl-1,4-benzoquinone" -> Water + NADP + "2-Decaprenyl-5-Hydroxy-6-Methoxy-3-Methyl-1,4-Benzoquinone"  (mitochondrion)
   Genes: COQ7

34. Methyltransferase Coq3 (Kidney_COQ3m)
   S-Adenosylmethionine + "2-Decaprenyl-5-Hydroxy-6-Methoxy-3-Methyl-1,4-Benzoquinone" -> Hydrogen Ion + S-Adenosylhomocysteine + Ubiquinone-1  (mitochondrion)
   Genes: COQ3

35. 4-Hydroxycinnamate Formation (Lung_T4HCINNMFM), EC 4.2.1.-
   Hydroxyphenyllactic acid -> Water + 4-Hydroxycinnamic acid  (mitochondrion)

36. P-Coumaroyl Coenzyme A Formation (Lung_COUCOAFm), EC 6.2.1.12
   Coenzyme A + Adenosine triphosphate + 4-Hydroxycinnamic acid -> P-Coumaroyl Coenzyme A + Adenosine monophosphate + Pyrophosphate  (mitochondrion)

37. 4-Hydroxybenzoyl Coenzyme A Formation (Lung_4HBZCOAFm)
   Water + NAD + Coenzyme A + P-Coumaroyl Coenzyme A -> Hydrogen Ion + NADH + 4-hydroxybenzoyl-CoA + Acetyl-CoA  (mitochondrion)

38. 4-Hydroxybenzoate Formation (Lung_4HBZFm), EC 3.1.2.23
   Water + 4-hydroxybenzoyl-CoA -> Hydrogen Ion + Coenzyme A + 4-Hydroxybenzoic acid  (mitochondrion)

39. Hydroxybenzoate Decaprenyltransferase (Lung_HBZOPT10m), EC 2.5.1.39
   4-Hydroxybenzoic acid + All Trans Decaprenyl Diphosphate -> 3-Decaprenyl-4-Hydroxybenzoate + Pyrophosphate  (mitochondrion)
   Genes: COQ2

40. Hydroxylation of 3-Decaprenyl-4-Hydroxybenzoate (NADPH) (Lung_3DPHBH2)
   Oxygen + Hydrogen Ion + NADPH + 3-Decaprenyl-4-Hydroxybenzoate -> Water + NADP + "3,4-dihydroxy-5-all-trans-decaprenylbenzoate"  (mitochondrion)

41. Dihydroxydecaprenylbenzoate Methyltransferase (Lung_DHDPBMTm)
   "3,4-dihydroxy-5-all-trans-decaprenylbenzoate" + S-Adenosylmethionine -> Hydrogen Ion + S-Adenosylhomocysteine + 3-methoxy-4-hydroxy-5-all-trans-decaprenylbenzoate  (mitochondrion)
   Genes: COQ3

42. 3-Decaprenyl-4-Hydroxy-5-Methoxybenzoate Decarboxylation (Lung_DPHMBDCm), EC 4.1.1.-
   Hydrogen Ion + 3-methoxy-4-hydroxy-5-all-trans-decaprenylbenzoate -> Carbon dioxide + 2-Decaprenyl-6-methoxyphenol  (mitochondrion)

43. Ubiquinone Biosynthesis Monooxgenase Coq6 (Lung_COQ6m)
   Oxygen + 2-Decaprenyl-6-methoxyphenol -> Water + "2-Decaprenyl-6-methoxy-1,4-benzoquinone"  (mitochondrion)
   Genes: COQ6 or COQ6

44. Ubiquinone Biosynthesis Methyltransferase Coq5 (Lung_COQ5m)
   S-Adenosylmethionine + "2-Decaprenyl-6-methoxy-1,4-benzoquinone" -> Hydrogen Ion + S-Adenosylhomocysteine + "2-Decaprenyl-6-methoxy-3-methyl-1,4-benzoquinone"  (mitochondrion)

45. Ubiquinone Biosynthesis Coq7 (Lung_COQ7m)
   Oxygen + Hydrogen Ion + NADPH + "2-Decaprenyl-6-methoxy-3-methyl-1,4-benzoquinone" -> Water + NADP + "2-Decaprenyl-5-Hydroxy-6-Methoxy-3-Methyl-1,4-Benzoquinone"  (mitochondrion)
   Genes: COQ7

46. Methyltransferase Coq3 (Lung_COQ3m)
   S-Adenosylmethionine + "2-Decaprenyl-5-Hydroxy-6-Methoxy-3-Methyl-1,4-Benzoquinone" -> Hydrogen Ion + S-Adenosylhomocysteine + Ubiquinone-1  (mitochondrion)
   Genes: COQ3

47. 4-Hydroxycinnamate Formation (Muscle_T4HCINNMFM), EC 4.2.1.-
   Hydroxyphenyllactic acid -> Water + 4-Hydroxycinnamic acid  (mitochondrion)

48. P-Coumaroyl Coenzyme A Formation (Muscle_COUCOAFm), EC 6.2.1.12
   Coenzyme A + Adenosine triphosphate + 4-Hydroxycinnamic acid -> P-Coumaroyl Coenzyme A + Adenosine monophosphate + Pyrophosphate  (mitochondrion)

49. 4-Hydroxybenzoyl Coenzyme A Formation (Muscle_4HBZCOAFm)
   Water + NAD + Coenzyme A + P-Coumaroyl Coenzyme A -> Hydrogen Ion + NADH + 4-hydroxybenzoyl-CoA + Acetyl-CoA  (mitochondrion)

50. 4-Hydroxybenzoate Formation (Muscle_4HBZFm), EC 3.1.2.23
   Water + 4-hydroxybenzoyl-CoA -> Hydrogen Ion + Coenzyme A + 4-Hydroxybenzoic acid  (mitochondrion)

51. Hydroxybenzoate Decaprenyltransferase (Muscle_HBZOPT10m), EC 2.5.1.39
   4-Hydroxybenzoic acid + All Trans Decaprenyl Diphosphate -> 3-Decaprenyl-4-Hydroxybenzoate + Pyrophosphate  (mitochondrion)
   Genes: COQ2

52. Hydroxylation of 3-Decaprenyl-4-Hydroxybenzoate (NADH) (Muscle_3DPHBH1)
   Oxygen + Hydrogen Ion + NADH + 3-Decaprenyl-4-Hydroxybenzoate -> Water + NAD + "3,4-dihydroxy-5-all-trans-decaprenylbenzoate"  (mitochondrion)

53. Dihydroxydecaprenylbenzoate Methyltransferase (Muscle_DHDPBMTm)
   "3,4-dihydroxy-5-all-trans-decaprenylbenzoate" + S-Adenosylmethionine -> Hydrogen Ion + S-Adenosylhomocysteine + 3-methoxy-4-hydroxy-5-all-trans-decaprenylbenzoate  (mitochondrion)
   Genes: COQ3

54. 3-Decaprenyl-4-Hydroxy-5-Methoxybenzoate Decarboxylation (Muscle_DPHMBDCm), EC 4.1.1.-
   Hydrogen Ion + 3-methoxy-4-hydroxy-5-all-trans-decaprenylbenzoate -> Carbon dioxide + 2-Decaprenyl-6-methoxyphenol  (mitochondrion)

55. Ubiquinone Biosynthesis Monooxgenase Coq6 (Muscle_COQ6m)
   Oxygen + 2-Decaprenyl-6-methoxyphenol -> Water + "2-Decaprenyl-6-methoxy-1,4-benzoquinone"  (mitochondrion)
   Genes: COQ6 or COQ6

56. Ubiquinone Biosynthesis Methyltransferase Coq5 (Muscle_COQ5m)
   S-Adenosylmethionine + "2-Decaprenyl-6-methoxy-1,4-benzoquinone" -> Hydrogen Ion + S-Adenosylhomocysteine + "2-Decaprenyl-6-methoxy-3-methyl-1,4-benzoquinone"  (mitochondrion)

57. Ubiquinone Biosynthesis Coq7 (Muscle_COQ7m)
   Oxygen + Hydrogen Ion + NADPH + "2-Decaprenyl-6-methoxy-3-methyl-1,4-benzoquinone" -> Water + NADP + "2-Decaprenyl-5-Hydroxy-6-Methoxy-3-Methyl-1,4-Benzoquinone"  (mitochondrion)
   Genes: COQ7

58. Methyltransferase Coq3 (Muscle_COQ3m)
   S-Adenosylmethionine + "2-Decaprenyl-5-Hydroxy-6-Methoxy-3-Methyl-1,4-Benzoquinone" -> Hydrogen Ion + S-Adenosylhomocysteine + Ubiquinone-1  (mitochondrion)
   Genes: COQ3

59. Hydroxylation of 3-Decaprenyl-4-Hydroxybenzoate (NADPH) (Muscle_3DPHBH2)
   Oxygen + Hydrogen Ion + NADPH + 3-Decaprenyl-4-Hydroxybenzoate -> Water + NADP + "3,4-dihydroxy-5-all-trans-decaprenylbenzoate"  (mitochondrion)

60. 4-Hydroxycinnamate Formation (Skin_T4HCINNMFM), EC 4.2.1.-
   Hydroxyphenyllactic acid -> Water + 4-Hydroxycinnamic acid  (mitochondrion)

61. P-Coumaroyl Coenzyme A Formation (Skin_COUCOAFm), EC 6.2.1.12
   Coenzyme A + Adenosine triphosphate + 4-Hydroxycinnamic acid -> P-Coumaroyl Coenzyme A + Adenosine monophosphate + Pyrophosphate  (mitochondrion)

62. 4-Hydroxybenzoyl Coenzyme A Formation (Skin_4HBZCOAFm)
   Water + NAD + Coenzyme A + P-Coumaroyl Coenzyme A -> Hydrogen Ion + NADH + 4-hydroxybenzoyl-CoA + Acetyl-CoA  (mitochondrion)

63. 4-Hydroxybenzoate Formation (Skin_4HBZFm), EC 3.1.2.23
   Water + 4-hydroxybenzoyl-CoA -> Hydrogen Ion + Coenzyme A + 4-Hydroxybenzoic acid  (mitochondrion)

64. Hydroxybenzoate Decaprenyltransferase (Skin_HBZOPT10m), EC 2.5.1.39
   4-Hydroxybenzoic acid + All Trans Decaprenyl Diphosphate -> 3-Decaprenyl-4-Hydroxybenzoate + Pyrophosphate  (mitochondrion)
   Genes: COQ2

65. Hydroxylation of 3-Decaprenyl-4-Hydroxybenzoate (NADPH) (Skin_3DPHBH2)
   Oxygen + Hydrogen Ion + NADPH + 3-Decaprenyl-4-Hydroxybenzoate -> Water + NADP + "3,4-dihydroxy-5-all-trans-decaprenylbenzoate"  (mitochondrion)

66. Dihydroxydecaprenylbenzoate Methyltransferase (Skin_DHDPBMTm)
   "3,4-dihydroxy-5-all-trans-decaprenylbenzoate" + S-Adenosylmethionine -> Hydrogen Ion + S-Adenosylhomocysteine + 3-methoxy-4-hydroxy-5-all-trans-decaprenylbenzoate  (mitochondrion)
   Genes: COQ3

67. 3-Decaprenyl-4-Hydroxy-5-Methoxybenzoate Decarboxylation (Skin_DPHMBDCm), EC 4.1.1.-
   Hydrogen Ion + 3-methoxy-4-hydroxy-5-all-trans-decaprenylbenzoate -> Carbon dioxide + 2-Decaprenyl-6-methoxyphenol  (mitochondrion)

68. Ubiquinone Biosynthesis Monooxgenase Coq6 (Skin_COQ6m)
   Oxygen + 2-Decaprenyl-6-methoxyphenol -> Water + "2-Decaprenyl-6-methoxy-1,4-benzoquinone"  (mitochondrion)
   Genes: COQ6 or COQ6

69. Ubiquinone Biosynthesis Methyltransferase Coq5 (Skin_COQ5m)
   S-Adenosylmethionine + "2-Decaprenyl-6-methoxy-1,4-benzoquinone" -> Hydrogen Ion + S-Adenosylhomocysteine + "2-Decaprenyl-6-methoxy-3-methyl-1,4-benzoquinone"  (mitochondrion)

70. Ubiquinone Biosynthesis Coq7 (Skin_COQ7m)
   Oxygen + Hydrogen Ion + NADPH + "2-Decaprenyl-6-methoxy-3-methyl-1,4-benzoquinone" -> Water + NADP + "2-Decaprenyl-5-Hydroxy-6-Methoxy-3-Methyl-1,4-Benzoquinone"  (mitochondrion)
   Genes: COQ7

71. Methyltransferase Coq3 (Skin_COQ3m)
   S-Adenosylmethionine + "2-Decaprenyl-5-Hydroxy-6-Methoxy-3-Methyl-1,4-Benzoquinone" -> Hydrogen Ion + S-Adenosylhomocysteine + Ubiquinone-1  (mitochondrion)
   Genes: COQ3

72. Hydroxybenzoate Decaprenyltransferase (Retina_HBZOPT10m), EC 2.5.1.39
   4-Hydroxybenzoic acid + All Trans Decaprenyl Diphosphate -> 3-Decaprenyl-4-Hydroxybenzoate + Pyrophosphate  (mitochondrion)
   Genes: COQ2

73. Hydroxylation of 3-Decaprenyl-4-Hydroxybenzoate (NADH) (Retina_3DPHBH1)
   Oxygen + Hydrogen Ion + NADH + 3-Decaprenyl-4-Hydroxybenzoate -> Water + NAD + "3,4-dihydroxy-5-all-trans-decaprenylbenzoate"  (mitochondrion)

74. Dihydroxydecaprenylbenzoate Methyltransferase (Retina_DHDPBMTm)
   "3,4-dihydroxy-5-all-trans-decaprenylbenzoate" + S-Adenosylmethionine -> Hydrogen Ion + S-Adenosylhomocysteine + 3-methoxy-4-hydroxy-5-all-trans-decaprenylbenzoate  (mitochondrion)
   Genes: COQ3

75. 3-Decaprenyl-4-Hydroxy-5-Methoxybenzoate Decarboxylation (Retina_DPHMBDCm), EC 4.1.1.-
   Hydrogen Ion + 3-methoxy-4-hydroxy-5-all-trans-decaprenylbenzoate -> Carbon dioxide + 2-Decaprenyl-6-methoxyphenol  (mitochondrion)

76. Ubiquinone Biosynthesis Monooxgenase Coq6 (Retina_COQ6m)
   Oxygen + 2-Decaprenyl-6-methoxyphenol -> Water + "2-Decaprenyl-6-methoxy-1,4-benzoquinone"  (mitochondrion)
   Genes: COQ6 or COQ6

77. Ubiquinone Biosynthesis Methyltransferase Coq5 (Retina_COQ5m)
   S-Adenosylmethionine + "2-Decaprenyl-6-methoxy-1,4-benzoquinone" -> Hydrogen Ion + S-Adenosylhomocysteine + "2-Decaprenyl-6-methoxy-3-methyl-1,4-benzoquinone"  (mitochondrion)

78. Ubiquinone Biosynthesis Coq7 (Retina_COQ7m)
   Oxygen + Hydrogen Ion + NADPH + "2-Decaprenyl-6-methoxy-3-methyl-1,4-benzoquinone" -> Water + NADP + "2-Decaprenyl-5-Hydroxy-6-Methoxy-3-Methyl-1,4-Benzoquinone"  (mitochondrion)
   Genes: COQ7

79. Methyltransferase Coq3 (Retina_COQ3m)
   S-Adenosylmethionine + "2-Decaprenyl-5-Hydroxy-6-Methoxy-3-Methyl-1,4-Benzoquinone" -> Hydrogen Ion + S-Adenosylhomocysteine + Ubiquinone-1  (mitochondrion)
   Genes: COQ3

80. Hydroxylation of 3-Decaprenyl-4-Hydroxybenzoate (NADPH) (Retina_3DPHBH2)
   Oxygen + Hydrogen Ion + NADPH + 3-Decaprenyl-4-Hydroxybenzoate -> Water + NADP + "3,4-dihydroxy-5-all-trans-decaprenylbenzoate"  (mitochondrion)

81. 4-Hydroxycinnamate Formation (Agland_T4HCINNMFM), EC 4.2.1.-
   Hydroxyphenyllactic acid -> Water + 4-Hydroxycinnamic acid  (mitochondrion)

82. P-Coumaroyl Coenzyme A Formation (Agland_COUCOAFm), EC 6.2.1.12
   Coenzyme A + Adenosine triphosphate + 4-Hydroxycinnamic acid -> P-Coumaroyl Coenzyme A + Adenosine monophosphate + Pyrophosphate  (mitochondrion)

83. 4-Hydroxybenzoyl Coenzyme A Formation (Agland_4HBZCOAFm)
   Water + NAD + Coenzyme A + P-Coumaroyl Coenzyme A -> Hydrogen Ion + NADH + 4-hydroxybenzoyl-CoA + Acetyl-CoA  (mitochondrion)

84. 4-Hydroxybenzoate Formation (Agland_4HBZFm), EC 3.1.2.23
   Water + 4-hydroxybenzoyl-CoA -> Hydrogen Ion + Coenzyme A + 4-Hydroxybenzoic acid  (mitochondrion)

85. Hydroxybenzoate Decaprenyltransferase (Agland_HBZOPT10m), EC 2.5.1.39
   4-Hydroxybenzoic acid + All Trans Decaprenyl Diphosphate -> 3-Decaprenyl-4-Hydroxybenzoate + Pyrophosphate  (mitochondrion)
   Genes: COQ2

86. Hydroxylation of 3-Decaprenyl-4-Hydroxybenzoate (NADH) (Agland_3DPHBH1)
   Oxygen + Hydrogen Ion + NADH + 3-Decaprenyl-4-Hydroxybenzoate -> Water + NAD + "3,4-dihydroxy-5-all-trans-decaprenylbenzoate"  (mitochondrion)

87. Dihydroxydecaprenylbenzoate Methyltransferase (Agland_DHDPBMTm)
   "3,4-dihydroxy-5-all-trans-decaprenylbenzoate" + S-Adenosylmethionine -> Hydrogen Ion + S-Adenosylhomocysteine + 3-methoxy-4-hydroxy-5-all-trans-decaprenylbenzoate  (mitochondrion)
   Genes: COQ3

88. 3-Decaprenyl-4-Hydroxy-5-Methoxybenzoate Decarboxylation (Agland_DPHMBDCm), EC 4.1.1.-
   Hydrogen Ion + 3-methoxy-4-hydroxy-5-all-trans-decaprenylbenzoate -> Carbon dioxide + 2-Decaprenyl-6-methoxyphenol  (mitochondrion)

89. Ubiquinone Biosynthesis Monooxgenase Coq6 (Agland_COQ6m)
   Oxygen + 2-Decaprenyl-6-methoxyphenol -> Water + "2-Decaprenyl-6-methoxy-1,4-benzoquinone"  (mitochondrion)
   Genes: COQ6 or COQ6

90. Ubiquinone Biosynthesis Methyltransferase Coq5 (Agland_COQ5m)
   S-Adenosylmethionine + "2-Decaprenyl-6-methoxy-1,4-benzoquinone" -> Hydrogen Ion + S-Adenosylhomocysteine + "2-Decaprenyl-6-methoxy-3-methyl-1,4-benzoquinone"  (mitochondrion)

91. Ubiquinone Biosynthesis Coq7 (Agland_COQ7m)
   Oxygen + Hydrogen Ion + NADPH + "2-Decaprenyl-6-methoxy-3-methyl-1,4-benzoquinone" -> Water + NADP + "2-Decaprenyl-5-Hydroxy-6-Methoxy-3-Methyl-1,4-Benzoquinone"  (mitochondrion)
   Genes: COQ7

92. Methyltransferase Coq3 (Agland_COQ3m)
   S-Adenosylmethionine + "2-Decaprenyl-5-Hydroxy-6-Methoxy-3-Methyl-1,4-Benzoquinone" -> Hydrogen Ion + S-Adenosylhomocysteine + Ubiquinone-1  (mitochondrion)
   Genes: COQ3

93. Hydroxybenzoate Decaprenyltransferase (Thyroidgland_HBZOPT10m), EC 2.5.1.39
   4-Hydroxybenzoic acid + All Trans Decaprenyl Diphosphate -> 3-Decaprenyl-4-Hydroxybenzoate + Pyrophosphate  (mitochondrion)
   Genes: COQ2

94. Hydroxylation of 3-Decaprenyl-4-Hydroxybenzoate (NADPH) (Thyroidgland_3DPHBH2)
   Oxygen + Hydrogen Ion + NADPH + 3-Decaprenyl-4-Hydroxybenzoate -> Water + NADP + "3,4-dihydroxy-5-all-trans-decaprenylbenzoate"  (mitochondrion)

95. Dihydroxydecaprenylbenzoate Methyltransferase (Thyroidgland_DHDPBMTm)
   "3,4-dihydroxy-5-all-trans-decaprenylbenzoate" + S-Adenosylmethionine -> Hydrogen Ion + S-Adenosylhomocysteine + 3-methoxy-4-hydroxy-5-all-trans-decaprenylbenzoate  (mitochondrion)
   Genes: COQ3

96. 3-Decaprenyl-4-Hydroxy-5-Methoxybenzoate Decarboxylation (Thyroidgland_DPHMBDCm), EC 4.1.1.-
   Hydrogen Ion + 3-methoxy-4-hydroxy-5-all-trans-decaprenylbenzoate -> Carbon dioxide + 2-Decaprenyl-6-methoxyphenol  (mitochondrion)

97. Ubiquinone Biosynthesis Monooxgenase Coq6 (Thyroidgland_COQ6m)
   Oxygen + 2-Decaprenyl-6-methoxyphenol -> Water + "2-Decaprenyl-6-methoxy-1,4-benzoquinone"  (mitochondrion)
   Genes: COQ6 or COQ6

98. Ubiquinone Biosynthesis Methyltransferase Coq5 (Thyroidgland_COQ5m)
   S-Adenosylmethionine + "2-Decaprenyl-6-methoxy-1,4-benzoquinone" -> Hydrogen Ion + S-Adenosylhomocysteine + "2-Decaprenyl-6-methoxy-3-methyl-1,4-benzoquinone"  (mitochondrion)

99. Ubiquinone Biosynthesis Coq7 (Thyroidgland_COQ7m)
   Oxygen + Hydrogen Ion + NADPH + "2-Decaprenyl-6-methoxy-3-methyl-1,4-benzoquinone" -> Water + NADP + "2-Decaprenyl-5-Hydroxy-6-Methoxy-3-Methyl-1,4-Benzoquinone"  (mitochondrion)
   Genes: COQ7

100. Methyltransferase Coq3 (Thyroidgland_COQ3m)
   S-Adenosylmethionine + "2-Decaprenyl-5-Hydroxy-6-Methoxy-3-Methyl-1,4-Benzoquinone" -> Hydrogen Ion + S-Adenosylhomocysteine + Ubiquinone-1  (mitochondrion)
   Genes: COQ3

101. 4-Hydroxycinnamate Formation (Thyroidgland_T4HCINNMFM), EC 4.2.1.-
   Hydroxyphenyllactic acid -> Water + 4-Hydroxycinnamic acid  (mitochondrion)

102. 4-Hydroxycinnamate Formation (Pthyroidgland_T4HCINNMFM), EC 4.2.1.-
   Hydroxyphenyllactic acid -> Water + 4-Hydroxycinnamic acid  (mitochondrion)

103. P-Coumaroyl Coenzyme A Formation (Pthyroidgland_COUCOAFm), EC 6.2.1.12
   Coenzyme A + Adenosine triphosphate + 4-Hydroxycinnamic acid -> P-Coumaroyl Coenzyme A + Adenosine monophosphate + Pyrophosphate  (mitochondrion)

104. 4-Hydroxybenzoyl Coenzyme A Formation (Pthyroidgland_4HBZCOAFm)
   Water + NAD + Coenzyme A + P-Coumaroyl Coenzyme A -> Hydrogen Ion + NADH + 4-hydroxybenzoyl-CoA + Acetyl-CoA  (mitochondrion)

105. 4-Hydroxybenzoate Formation (Pthyroidgland_4HBZFm), EC 3.1.2.23
   Water + 4-hydroxybenzoyl-CoA -> Hydrogen Ion + Coenzyme A + 4-Hydroxybenzoic acid  (mitochondrion)

106. Hydroxybenzoate Decaprenyltransferase (Pthyroidgland_HBZOPT10m), EC 2.5.1.39
   4-Hydroxybenzoic acid + All Trans Decaprenyl Diphosphate -> 3-Decaprenyl-4-Hydroxybenzoate + Pyrophosphate  (mitochondrion)
   Genes: COQ2

107. Hydroxylation of 3-Decaprenyl-4-Hydroxybenzoate (NADPH) (Pthyroidgland_3DPHBH2)
   Oxygen + Hydrogen Ion + NADPH + 3-Decaprenyl-4-Hydroxybenzoate -> Water + NADP + "3,4-dihydroxy-5-all-trans-decaprenylbenzoate"  (mitochondrion)

108. Dihydroxydecaprenylbenzoate Methyltransferase (Pthyroidgland_DHDPBMTm)
   "3,4-dihydroxy-5-all-trans-decaprenylbenzoate" + S-Adenosylmethionine -> Hydrogen Ion + S-Adenosylhomocysteine + 3-methoxy-4-hydroxy-5-all-trans-decaprenylbenzoate  (mitochondrion)
   Genes: COQ3

109. 3-Decaprenyl-4-Hydroxy-5-Methoxybenzoate Decarboxylation (Pthyroidgland_DPHMBDCm), EC 4.1.1.-
   Hydrogen Ion + 3-methoxy-4-hydroxy-5-all-trans-decaprenylbenzoate -> Carbon dioxide + 2-Decaprenyl-6-methoxyphenol  (mitochondrion)

110. Ubiquinone Biosynthesis Monooxgenase Coq6 (Pthyroidgland_COQ6m)
   Oxygen + 2-Decaprenyl-6-methoxyphenol -> Water + "2-Decaprenyl-6-methoxy-1,4-benzoquinone"  (mitochondrion)
   Genes: COQ6 or COQ6

111. Ubiquinone Biosynthesis Methyltransferase Coq5 (Pthyroidgland_COQ5m)
   S-Adenosylmethionine + "2-Decaprenyl-6-methoxy-1,4-benzoquinone" -> Hydrogen Ion + S-Adenosylhomocysteine + "2-Decaprenyl-6-methoxy-3-methyl-1,4-benzoquinone"  (mitochondrion)

112. Ubiquinone Biosynthesis Coq7 (Pthyroidgland_COQ7m)
   Oxygen + Hydrogen Ion + NADPH + "2-Decaprenyl-6-methoxy-3-methyl-1,4-benzoquinone" -> Water + NADP + "2-Decaprenyl-5-Hydroxy-6-Methoxy-3-Methyl-1,4-Benzoquinone"  (mitochondrion)
   Genes: COQ7

113. Methyltransferase Coq3 (Pthyroidgland_COQ3m)
   S-Adenosylmethionine + "2-Decaprenyl-5-Hydroxy-6-Methoxy-3-Methyl-1,4-Benzoquinone" -> Hydrogen Ion + S-Adenosylhomocysteine + Ubiquinone-1  (mitochondrion)
   Genes: COQ3

114. Hydroxybenzoate Decaprenyltransferase (Stomach_HBZOPT10m), EC 2.5.1.39
   4-Hydroxybenzoic acid + All Trans Decaprenyl Diphosphate -> 3-Decaprenyl-4-Hydroxybenzoate + Pyrophosphate  (mitochondrion)
   Genes: COQ2

115. Hydroxylation of 3-Decaprenyl-4-Hydroxybenzoate (NADH) (Stomach_3DPHBH1)
   Oxygen + Hydrogen Ion + NADH + 3-Decaprenyl-4-Hydroxybenzoate -> Water + NAD + "3,4-dihydroxy-5-all-trans-decaprenylbenzoate"  (mitochondrion)

116. Dihydroxydecaprenylbenzoate Methyltransferase (Stomach_DHDPBMTm)
   "3,4-dihydroxy-5-all-trans-decaprenylbenzoate" + S-Adenosylmethionine -> Hydrogen Ion + S-Adenosylhomocysteine + 3-methoxy-4-hydroxy-5-all-trans-decaprenylbenzoate  (mitochondrion)
   Genes: COQ3

117. 3-Decaprenyl-4-Hydroxy-5-Methoxybenzoate Decarboxylation (Stomach_DPHMBDCm), EC 4.1.1.-
   Hydrogen Ion + 3-methoxy-4-hydroxy-5-all-trans-decaprenylbenzoate -> Carbon dioxide + 2-Decaprenyl-6-methoxyphenol  (mitochondrion)

118. Ubiquinone Biosynthesis Monooxgenase Coq6 (Stomach_COQ6m)
   Oxygen + 2-Decaprenyl-6-methoxyphenol -> Water + "2-Decaprenyl-6-methoxy-1,4-benzoquinone"  (mitochondrion)
   Genes: COQ6 or COQ6

119. Ubiquinone Biosynthesis Methyltransferase Coq5 (Stomach_COQ5m)
   S-Adenosylmethionine + "2-Decaprenyl-6-methoxy-1,4-benzoquinone" -> Hydrogen Ion + S-Adenosylhomocysteine + "2-Decaprenyl-6-methoxy-3-methyl-1,4-benzoquinone"  (mitochondrion)

120. Ubiquinone Biosynthesis Coq7 (Stomach_COQ7m)
   Oxygen + Hydrogen Ion + NADPH + "2-Decaprenyl-6-methoxy-3-methyl-1,4-benzoquinone" -> Water + NADP + "2-Decaprenyl-5-Hydroxy-6-Methoxy-3-Methyl-1,4-Benzoquinone"  (mitochondrion)
   Genes: COQ7

121. Methyltransferase Coq3 (Stomach_COQ3m)
   S-Adenosylmethionine + "2-Decaprenyl-5-Hydroxy-6-Methoxy-3-Methyl-1,4-Benzoquinone" -> Hydrogen Ion + S-Adenosylhomocysteine + Ubiquinone-1  (mitochondrion)
   Genes: COQ3

122. Hydroxylation of 3-Decaprenyl-4-Hydroxybenzoate (NADPH) (Stomach_3DPHBH2)
   Oxygen + Hydrogen Ion + NADPH + 3-Decaprenyl-4-Hydroxybenzoate -> Water + NADP + "3,4-dihydroxy-5-all-trans-decaprenylbenzoate"  (mitochondrion)

123. 4-Hydroxycinnamate Formation (Ovary_T4HCINNMFM), EC 4.2.1.-
   Hydroxyphenyllactic acid -> Water + 4-Hydroxycinnamic acid  (mitochondrion)

124. P-Coumaroyl Coenzyme A Formation (Ovary_COUCOAFm), EC 6.2.1.12
   Coenzyme A + Adenosine triphosphate + 4-Hydroxycinnamic acid -> P-Coumaroyl Coenzyme A + Adenosine monophosphate + Pyrophosphate  (mitochondrion)

125. 4-Hydroxybenzoyl Coenzyme A Formation (Ovary_4HBZCOAFm)
   Water + NAD + Coenzyme A + P-Coumaroyl Coenzyme A -> Hydrogen Ion + NADH + 4-hydroxybenzoyl-CoA + Acetyl-CoA  (mitochondrion)

126. 4-Hydroxybenzoate Formation (Ovary_4HBZFm), EC 3.1.2.23
   Water + 4-hydroxybenzoyl-CoA -> Hydrogen Ion + Coenzyme A + 4-Hydroxybenzoic acid  (mitochondrion)

127. Hydroxybenzoate Decaprenyltransferase (Ovary_HBZOPT10m), EC 2.5.1.39
   4-Hydroxybenzoic acid + All Trans Decaprenyl Diphosphate -> 3-Decaprenyl-4-Hydroxybenzoate + Pyrophosphate  (mitochondrion)
   Genes: COQ2

128. Hydroxylation of 3-Decaprenyl-4-Hydroxybenzoate (NADPH) (Ovary_3DPHBH2)
   Oxygen + Hydrogen Ion + NADPH + 3-Decaprenyl-4-Hydroxybenzoate -> Water + NADP + "3,4-dihydroxy-5-all-trans-decaprenylbenzoate"  (mitochondrion)

129. Dihydroxydecaprenylbenzoate Methyltransferase (Ovary_DHDPBMTm)
   "3,4-dihydroxy-5-all-trans-decaprenylbenzoate" + S-Adenosylmethionine -> Hydrogen Ion + S-Adenosylhomocysteine + 3-methoxy-4-hydroxy-5-all-trans-decaprenylbenzoate  (mitochondrion)
   Genes: COQ3

130. 3-Decaprenyl-4-Hydroxy-5-Methoxybenzoate Decarboxylation (Ovary_DPHMBDCm), EC 4.1.1.-
   Hydrogen Ion + 3-methoxy-4-hydroxy-5-all-trans-decaprenylbenzoate -> Carbon dioxide + 2-Decaprenyl-6-methoxyphenol  (mitochondrion)

131. Ubiquinone Biosynthesis Monooxgenase Coq6 (Ovary_COQ6m)
   Oxygen + 2-Decaprenyl-6-methoxyphenol -> Water + "2-Decaprenyl-6-methoxy-1,4-benzoquinone"  (mitochondrion)
   Genes: COQ6 or COQ6

132. Ubiquinone Biosynthesis Methyltransferase Coq5 (Ovary_COQ5m)
   S-Adenosylmethionine + "2-Decaprenyl-6-methoxy-1,4-benzoquinone" -> Hydrogen Ion + S-Adenosylhomocysteine + "2-Decaprenyl-6-methoxy-3-methyl-1,4-benzoquinone"  (mitochondrion)

133. Ubiquinone Biosynthesis Coq7 (Ovary_COQ7m)
   Oxygen + Hydrogen Ion + NADPH + "2-Decaprenyl-6-methoxy-3-methyl-1,4-benzoquinone" -> Water + NADP + "2-Decaprenyl-5-Hydroxy-6-Methoxy-3-Methyl-1,4-Benzoquinone"  (mitochondrion)
   Genes: COQ7

134. Methyltransferase Coq3 (Ovary_COQ3m)
   S-Adenosylmethionine + "2-Decaprenyl-5-Hydroxy-6-Methoxy-3-Methyl-1,4-Benzoquinone" -> Hydrogen Ion + S-Adenosylhomocysteine + Ubiquinone-1  (mitochondrion)
   Genes: COQ3

135. 4-Hydroxycinnamate Formation (Uterus_T4HCINNMFM), EC 4.2.1.-
   Hydroxyphenyllactic acid -> Water + 4-Hydroxycinnamic acid  (mitochondrion)

136. P-Coumaroyl Coenzyme A Formation (Uterus_COUCOAFm), EC 6.2.1.12
   Coenzyme A + Adenosine triphosphate + 4-Hydroxycinnamic acid -> P-Coumaroyl Coenzyme A + Adenosine monophosphate + Pyrophosphate  (mitochondrion)

137. 4-Hydroxybenzoyl Coenzyme A Formation (Uterus_4HBZCOAFm)
   Water + NAD + Coenzyme A + P-Coumaroyl Coenzyme A -> Hydrogen Ion + NADH + 4-hydroxybenzoyl-CoA + Acetyl-CoA  (mitochondrion)

138. 4-Hydroxybenzoate Formation (Uterus_4HBZFm), EC 3.1.2.23
   Water + 4-hydroxybenzoyl-CoA -> Hydrogen Ion + Coenzyme A + 4-Hydroxybenzoic acid  (mitochondrion)

139. Hydroxybenzoate Decaprenyltransferase (Uterus_HBZOPT10m), EC 2.5.1.39
   4-Hydroxybenzoic acid + All Trans Decaprenyl Diphosphate -> 3-Decaprenyl-4-Hydroxybenzoate + Pyrophosphate  (mitochondrion)
   Genes: COQ2

140. Hydroxylation of 3-Decaprenyl-4-Hydroxybenzoate (NADH) (Uterus_3DPHBH1)
   Oxygen + Hydrogen Ion + NADH + 3-Decaprenyl-4-Hydroxybenzoate -> Water + NAD + "3,4-dihydroxy-5-all-trans-decaprenylbenzoate"  (mitochondrion)

141. Dihydroxydecaprenylbenzoate Methyltransferase (Uterus_DHDPBMTm)
   "3,4-dihydroxy-5-all-trans-decaprenylbenzoate" + S-Adenosylmethionine -> Hydrogen Ion + S-Adenosylhomocysteine + 3-methoxy-4-hydroxy-5-all-trans-decaprenylbenzoate  (mitochondrion)
   Genes: COQ3

142. 3-Decaprenyl-4-Hydroxy-5-Methoxybenzoate Decarboxylation (Uterus_DPHMBDCm), EC 4.1.1.-
   Hydrogen Ion + 3-methoxy-4-hydroxy-5-all-trans-decaprenylbenzoate -> Carbon dioxide + 2-Decaprenyl-6-methoxyphenol  (mitochondrion)

143. Ubiquinone Biosynthesis Monooxgenase Coq6 (Uterus_COQ6m)
   Oxygen + 2-Decaprenyl-6-methoxyphenol -> Water + "2-Decaprenyl-6-methoxy-1,4-benzoquinone"  (mitochondrion)
   Genes: COQ6 or COQ6

144. Ubiquinone Biosynthesis Methyltransferase Coq5 (Uterus_COQ5m)
   S-Adenosylmethionine + "2-Decaprenyl-6-methoxy-1,4-benzoquinone" -> Hydrogen Ion + S-Adenosylhomocysteine + "2-Decaprenyl-6-methoxy-3-methyl-1,4-benzoquinone"  (mitochondrion)

145. Ubiquinone Biosynthesis Coq7 (Uterus_COQ7m)
   Oxygen + Hydrogen Ion + NADPH + "2-Decaprenyl-6-methoxy-3-methyl-1,4-benzoquinone" -> Water + NADP + "2-Decaprenyl-5-Hydroxy-6-Methoxy-3-Methyl-1,4-Benzoquinone"  (mitochondrion)
   Genes: COQ7

146. Methyltransferase Coq3 (Uterus_COQ3m)
   S-Adenosylmethionine + "2-Decaprenyl-5-Hydroxy-6-Methoxy-3-Methyl-1,4-Benzoquinone" -> Hydrogen Ion + S-Adenosylhomocysteine + Ubiquinone-1  (mitochondrion)
   Genes: COQ3

147. 4-Hydroxycinnamate Formation (Breast_T4HCINNMFM), EC 4.2.1.-
   Hydroxyphenyllactic acid -> Water + 4-Hydroxycinnamic acid  (mitochondrion)

148. P-Coumaroyl Coenzyme A Formation (Breast_COUCOAFm), EC 6.2.1.12
   Coenzyme A + Adenosine triphosphate + 4-Hydroxycinnamic acid -> P-Coumaroyl Coenzyme A + Adenosine monophosphate + Pyrophosphate  (mitochondrion)

149. 4-Hydroxybenzoyl Coenzyme A Formation (Breast_4HBZCOAFm)
   Water + NAD + Coenzyme A + P-Coumaroyl Coenzyme A -> Hydrogen Ion + NADH + 4-hydroxybenzoyl-CoA + Acetyl-CoA  (mitochondrion)

150. 4-Hydroxybenzoate Formation (Breast_4HBZFm), EC 3.1.2.23
   Water + 4-hydroxybenzoyl-CoA -> Hydrogen Ion + Coenzyme A + 4-Hydroxybenzoic acid  (mitochondrion)

151. Hydroxybenzoate Decaprenyltransferase (Breast_HBZOPT10m), EC 2.5.1.39
   4-Hydroxybenzoic acid + All Trans Decaprenyl Diphosphate -> 3-Decaprenyl-4-Hydroxybenzoate + Pyrophosphate  (mitochondrion)
   Genes: COQ2

152. Hydroxylation of 3-Decaprenyl-4-Hydroxybenzoate (NADPH) (Breast_3DPHBH2)
   Oxygen + Hydrogen Ion + NADPH + 3-Decaprenyl-4-Hydroxybenzoate -> Water + NADP + "3,4-dihydroxy-5-all-trans-decaprenylbenzoate"  (mitochondrion)

153. Dihydroxydecaprenylbenzoate Methyltransferase (Breast_DHDPBMTm)
   "3,4-dihydroxy-5-all-trans-decaprenylbenzoate" + S-Adenosylmethionine -> Hydrogen Ion + S-Adenosylhomocysteine + 3-methoxy-4-hydroxy-5-all-trans-decaprenylbenzoate  (mitochondrion)
   Genes: COQ3

154. 3-Decaprenyl-4-Hydroxy-5-Methoxybenzoate Decarboxylation (Breast_DPHMBDCm), EC 4.1.1.-
   Hydrogen Ion + 3-methoxy-4-hydroxy-5-all-trans-decaprenylbenzoate -> Carbon dioxide + 2-Decaprenyl-6-methoxyphenol  (mitochondrion)

155. Ubiquinone Biosynthesis Monooxgenase Coq6 (Breast_COQ6m)
   Oxygen + 2-Decaprenyl-6-methoxyphenol -> Water + "2-Decaprenyl-6-methoxy-1,4-benzoquinone"  (mitochondrion)
   Genes: COQ6 or COQ6

156. Ubiquinone Biosynthesis Methyltransferase Coq5 (Breast_COQ5m)
   S-Adenosylmethionine + "2-Decaprenyl-6-methoxy-1,4-benzoquinone" -> Hydrogen Ion + S-Adenosylhomocysteine + "2-Decaprenyl-6-methoxy-3-methyl-1,4-benzoquinone"  (mitochondrion)

157. Ubiquinone Biosynthesis Coq7 (Breast_COQ7m)
   Oxygen + Hydrogen Ion + NADPH + "2-Decaprenyl-6-methoxy-3-methyl-1,4-benzoquinone" -> Water + NADP + "2-Decaprenyl-5-Hydroxy-6-Methoxy-3-Methyl-1,4-Benzoquinone"  (mitochondrion)
   Genes: COQ7